One subsystem of Phyllobacterium_sp_MAG_01_testmultiplegenomes (TheMEMOLab/SalmonMicrobialGenomeAtlas_SMGA), a genome-scale metabolic model of an organism or community that the file does not name: 4 reactions and 3 genes.
The model file names no subsystems; reactions are grouped by the subsystem or pathway that their identifiers have in BiGG, VMH, KEGG or MetaCyc, so a group may be only a fragment of its pathway.

- H2O + Acetyl-CoA + 3-Methyl-2-oxobutanoate => H+ + Coenzyme A + 3-Carboxy-3-hydroxy-4-methylpentanoate in the cytosol. acetyl CoA 3 methyl 2 oxobutanoate C acetyltransferase thioester hydrolysing carboxymethyl forming (EC 2.3.3.13, 4.1.3.12), encoded by Phyllobacterium_sp._MAG_01__testmultiplegenomes.RAST.CDS.2046.
- H+ + 3-Carboxy-4-methyl-2-oxopentanoate => CO2 + 4-Methyl-2-oxopentanoate in the cytosol. R01652, encoded by unknown gene.
- H2O + Pyruvate + Acetyl-CoA => H+ + Coenzyme A + D-Citramalate in the cytosol. R07399 (EC 2.3.1.182), encoded by Phyllobacterium_sp._MAG_01__testmultiplegenomes.RAST.CDS.1544.
- H+ + Pyruvate + 2-Oxobutanoate => CO2 + (S)-2-Aceto-2-hydroxybutanoate in the cytosol. pyruvate 2 oxobutanoate acetaldehydetransferase decarboxylating (EC 2.2.1.6), encoded by Phyllobacterium_sp._MAG_01__testmultiplegenomes.RAST.CDS.2104.

Genes: Phyllobacterium_sp._MAG_01__testmultiplegenomes.RAST.CDS.2046, Phyllobacterium_sp._MAG_01__testmultiplegenomes.RAST.CDS.1544, Phyllobacterium_sp._MAG_01__testmultiplegenomes.RAST.CDS.2104

Subsystem: Valine, leucine and isoleucine biosynthesis